One subsystem of Path2Models BMID000000141442, a genome-scale metabolic model of Mycobacterium vanbaalenii (strain DSM 7251 / PYR-1): 12 reactions and 15 genes.
The model assigns no subsystems; reactions are grouped by the KEGG pathway of their KEGG reaction, so a group may be only a fragment of its pathway. Arrows are two-way because the pipeline did not curate directions.

- alpha-D-glucose 6-phosphate(2-) ⇌ alpha-D-glucose 1-phosphate(2-) in the intracellular. alpha-D-Glucose 1-phosphate 1,6-phosphomutase (EC 5.4.2.10, 5.4.2.2, 5.4.2.5, 5.4.2.6, 5.4.2.8), encoded by Mvan_1950 or MetaCyc_GIWR_1616_MONOMER or MetaCyc_GIWR_1961_MONOMER. KEGG R00959.
- H(+) + diphosphate(3-) + UDP-D-glucose(2-) ⇌ H(+) + UTP (3-) + alpha-D-glucose 1-phosphate(2-) in the intracellular. UTP:alpha-D-glucose-1-phosphate uridylyltransferase (EC 2.7.7.9), encoded by Mvan_4833. KEGG R00289.
- alpha-D-galactose 1-phosphate(2-) + UDP-D-glucose(2-) ⇌ alpha-D-glucose 1-phosphate(2-) + UDP-alpha-D-galactose in the intracellular. UDP-glucose:alpha-D-galactose-1-phosphate uridylyltransferase (EC 2.7.7.12), no gene assigned. KEGG R00955.
- UDP-D-glucose(2-) ⇌ UDP-alpha-D-galactose in the intracellular. UDP-glucose 4-epimerase (EC 5.1.3.2), encoded by Mvan_0840 or Mvan_0882 or Mvan_5389 or MetaCyc_GIWR_5438_MONOMER. KEGG R00291.
- UDP-alpha-D-galactose ⇌ UDP-alpha-D-galactofuranose in the intracellular. UDP-D-galactopyranose furanomutase (EC 5.4.99.9), encoded by MetaCyc_GIWR_5707_MONOMER. KEGG R00505.
- 2 H(+) + D-tagatose 1,6-bisphosphate + UDP ⇌ UTP (3-) + D-tagatofuranose 6-phosphate(2-) in the intracellular. UTP:D-Tagatose 6-phosphate 1-phosphotransferase (EC 2.7.1.11), encoded by Mvan_1394 or Mvan_2116 or Mvan_4105. KEGG R03238.
- H(+) + D-tagatose 1,6-bisphosphate + ADP ⇌ ATP + D-tagatofuranose 6-phosphate(2-) in the intracellular. ATP:D-tagatose-6-phosphate 1-phosphotransferase (EC 2.7.1.11, 2.7.1.144, 2.7.1.145, 2.7.1.56), encoded by Mvan_1394 or Mvan_2116 or Mvan_4105. KEGG R03236.
- 2 H(+) + D-tagatose 1,6-bisphosphate + CDP ⇌ CTP(3-) + D-tagatofuranose 6-phosphate(2-) in the intracellular. CTP:D-Tagatose 6-phosphate 1-phosphotransferase (EC 2.7.1.11), encoded by Mvan_1394 or Mvan_2116 or Mvan_4105. KEGG R03237.
- 2 H(+) + D-tagatose 1,6-bisphosphate + IDP ⇌ ITP(3-) + D-tagatofuranose 6-phosphate(2-) in the intracellular. ITP:D-Tagatose 6-phosphate 1-phosphotransferase (EC 2.7.1.11), encoded by Mvan_1394 or Mvan_2116 or Mvan_4105. KEGG R03239.
- H(+) + alpha-D-glucose 6-phosphate(2-) + ADP ⇌ ATP + alpha-D-glucose in the intracellular. ATP:alpha-D-glucose 6-phosphotransferase (EC 2.7.1.1, 2.7.1.2), encoded by Mvan_1251 or Mvan_2462. KEGG R01786.
- H2O + alpha-D-glucose 6-phosphate(2-) ⇌ phosphate + alpha-D-glucose in the intracellular. alpha-D-Glucose 6-phosphate phosphohydrolase (EC 3.1.3.9), encoded by Mvan_1251 or Mvan_2462. KEGG R01788.
- sucrose + H2O ⇌ beta-D-fructofuranose + D-glucopyranose in the intracellular. sucrose glucohydrolase (EC 3.2.1.10, 3.2.1.20, 3.2.1.26, 3.2.1.48), encoded by Mvan_2546. KEGG R00801, R06087.

Genes: Mvan_1950, MetaCyc_GIWR_1616_MONOMER, MetaCyc_GIWR_1961_MONOMER, Mvan_1251, Mvan_2462, Mvan_4833, Mvan_1394, Mvan_2116, Mvan_4105, Mvan_2546, Mvan_0840, Mvan_0882, Mvan_5389, MetaCyc_GIWR_5438_MONOMER, MetaCyc_GIWR_5707_MONOMER

Subsystem: Galactose metabolism